Chlamydomonas_reinhardtii_SEED_model (Fxe/biomodels): Nicotinate and nicotinamide metabolism
Organism: Chlamydomonas reinhardtii
22 reactions and 36 genes.
The model file names no subsystems; reactions are grouped by the subsystem or pathway that their identifiers have in BiGG, VMH, KEGG or MetaCyc, so a group may be only a fragment of its pathway.

1. NAD+ phosphohydrolase, EC 3.6.1.22, 3.6.1.9
   H2O + NAD -> AMP + 2 H+ + Nicotinamide ribonucleotide  (cytosol_0)
   Genes: (Cre09.g396900.t1.2 or Cre13.g582476.t1.1 or Cre02.g106500.t1.2 or Cre13.g582476.t1.1_CDS or Cre02.g106500.t1.2_CDS or Cre09.g396900.t1.2_CDS) or (Cre08.g367800.t1.2 or Cre08.g367800.t1.2_CDS)

2. ATP:nicotinamide-nucleotide adenylyltransferase, EC 2.7.7.1, 2.7.7.18
   ATP + Nicotinamide ribonucleotide <-> NAD + PPi  (cytosol_0)
   Genes: Cre14.g626950.t1.1_CDS or Cre14.g626950.t1.1

3. Nicotinamide D-ribonucleotide phosphoribohydrolase, EC 3.2.2.14, 3.2.2.6
   H2O + Nicotinamide ribonucleotide -> H+ + ribose-5-phosphate + Nicotinamide  (cytosol_0)
   Genes: unknown gene

4. Nicotinamide amidohydrolase, EC 3.5.1.19, 3.5.1.4
   H2O + Nicotinamide -> NH3 + Niacin  (cytosol_0)
   Genes: Cre16.g674650.t1.2_CDS or Cre16.g674650.t1.2

5. S-Adenosyl-L-methionine:nicotinate N-methyltransferase, EC 2.1.1.7
   S-Adenosyl-L-methionine + Niacin <-> S-Adenosyl-homocysteine + Gynesine  (cytosol_0)
   Genes: unknown gene

6. Nicotinate D ribonucleotide diphosphate phosphoribosyltransferase, EC 2.4.2.11
   PRPP + Niacin -> PPi + Nicotinate ribonucleotide  (cytosol_0)
   Genes: unknown gene

7. ATP:nicotinamide-nucleotide adenylyltransferase, EC 2.7.7.1, 2.7.7.18
   ATP + Nicotinate ribonucleotide <-> PPi + Deamido-NAD  (cytosol_0)
   Genes: (Cre14.g626950.t1.1_CDS or Cre14.g626950.t1.1) or (Cre14.g626950.t1.1 or Cre14.g626950.t1.1_CDS)

8. deamido NAD plus ammonia ligase AMP forming, EC 6.3.1.5, 6.3.5.1
   ATP + NH3 + Deamido-NAD -> NAD + PPi + AMP + 2 H+  (cytosol_0)
   Genes: Cre10.g435250.t1.1 or Cre10.g435250.t1.1_CDS

9. Nicotinamide ribonucleotide phosphohydrolase, EC 3.1.3.5
   H2O + Nicotinamide ribonucleotide <-> Phosphate + N-Ribosylnicotinamide  (cytosol_0)
   Genes: Cre03.g180550.t1.2 or Cre06.g295100.t1.1 or Cre03.g180450.t1.2 or Cre06.g295100.t1.1_CDS or Cre03.g180600.t1.1_CDS or Cre12.g513700.t1.1 or Cre03.g180450.t1.2_CDS or Cre03.g180600.t1.1 or Cre03.g180550.t1.2_CDS or Cre12.g513700.t1.1_CDS

10. ATP:N-ribosylnicotinamide 5'-phosphotransferase, EC 2.7.1.22
   ATP + N-Ribosylnicotinamide -> ADP + H+ + Nicotinamide ribonucleotide  (cytosol_0)
   Genes: unknown gene

11. NAD+ phosphohydrolase, EC 3.6.1.22, 3.6.1.9
   H2O + NAD -> AMP + 2 H+ + Nicotinamide ribonucleotide  (stroma_0)
   Genes: Cre02.g106500.t1.2_CDS or Cre13.g582476.t1.1_CDS or Cre09.g396900.t1.2_CDS or Cre13.g582476.t1.1 or Cre02.g106500.t1.2 or Cre09.g396900.t1.2

12. ATP:NAD+ 2'-phosphotransferase, EC 2.7.1.23
   ATP + NAD -> NADP + ADP + H+  (cytosol_0)
   Genes: Cre10.g431650.t1.2 or Cre12.g560600.t1.1_CDS or Cre07.g322950.t1.2 or Cre07.g322950.t1.2_CDS or Cre10.g431650.t1.2_CDS or Cre12.g560600.t1.1

13. ATP:NAD+ 2'-phosphotransferase, EC 2.7.1.23
   ATP + NAD -> NADP + ADP + H+  (stroma_0)
   Genes: Cre10.g431650.t1.2_CDS or Cre12.g560600.t1.1 or Cre10.g431650.t1.2 or Cre12.g560600.t1.1_CDS or Cre07.g322950.t1.2 or Cre07.g322950.t1.2_CDS

14. NADPH:NAD+ oxidoreductase (B-specific), EC 1.6.1.1, 1.6.1.2, 1.6.1.3
   NAD + NADPH <-> NADH + NADP  (cytosol_0)
   Genes: unknown gene

15. NADP plus 2 phosphohydrolase, EC 3.1.3.-, 3.1.3.2
   H2O + NADP <-> NAD + Phosphate  (cytosol_0)
   Genes: unknown gene

16. L aspartate oxygen oxidoreductase, EC 1.4.3.16
   O2 + L-Aspartate -> H2O2 + H+ + Iminoaspartate  (cytosol_0)
   Genes: Cre12.g528450.t1.2_CDS or Cre12.g528450.t1.2

17. glycerone phosphate iminosuccinate alkyltransferase cyclizing, EC 2.5.1.72
   2 H2O + Phosphate + Quinolinate <-> Glycerone-phosphate + Iminoaspartate  (cytosol_0)
   Genes: Cre06.g251450.t1.1_CDS or Cre06.g251450.t1.1

18. L aspartate oxygen oxidoreductase d0, EC 1.4.3.16
   O2 + L-Aspartate -> H2O2 + H+ + Iminoaspartate  (stroma_0)
   Genes: Cre12.g528450.t1.2_CDS or Cre12.g528450.t1.2

19. glycerone phosphate iminosuccinate alkyltransferase cyclizing d0, EC 2.5.1.72
   2 H2O + Phosphate + Quinolinate <-> Glycerone-phosphate + Iminoaspartate  (stroma_0)
   Genes: Cre06.g251450.t1.1 or Cre06.g251450.t1.1_CDS

20. ATP beta D ribosylnicotinate 5 phosphotransferase, EC 2.7.1.173, 2.7.1.22
   ATP + Nicotinate D-ribonucleoside -> ADP + H+ + Nicotinate ribonucleotide  (cytosol_0)
   Genes: unknown gene

21. Nicotinate nucleotide pyrophosphate phosphoribosyltransferase carboxylating, EC 2.4.2.19
   H+ + PRPP + Quinolinate -> CO2 + PPi + Nicotinate ribonucleotide  (cytosol_0)
   Genes: Cre02.g141200.t1.2_CDS or Cre02.g141200.t1.2

22. Nicotinate nucleotide pyrophosphate phosphoribosyltransferase carboxylating d0, EC 2.4.2.19
   H+ + PRPP + Quinolinate -> CO2 + PPi + Nicotinate ribonucleotide  (stroma_0)
   Genes: Cre02.g141200.t1.2 or Cre02.g141200.t1.2_CDS

Genes: Cre09.g396900.t1.2, Cre13.g582476.t1.1, Cre02.g106500.t1.2, Cre13.g582476.t1.1_CDS, Cre02.g106500.t1.2_CDS, Cre09.g396900.t1.2_CDS, Cre08.g367800.t1.2, Cre08.g367800.t1.2_CDS, Cre10.g431650.t1.2, Cre12.g560600.t1.1_CDS, Cre07.g322950.t1.2, Cre07.g322950.t1.2_CDS, Cre10.g431650.t1.2_CDS, Cre12.g560600.t1.1, Cre14.g626950.t1.1_CDS, Cre14.g626950.t1.1, Cre10.g435250.t1.1, Cre10.g435250.t1.1_CDS, Cre12.g528450.t1.2_CDS, Cre12.g528450.t1.2, Cre16.g674650.t1.2_CDS, Cre16.g674650.t1.2, Cre03.g180550.t1.2, Cre06.g295100.t1.1, Cre03.g180450.t1.2, Cre06.g295100.t1.1_CDS, Cre03.g180600.t1.1_CDS, Cre12.g513700.t1.1, Cre03.g180450.t1.2_CDS, Cre03.g180600.t1.1, Cre03.g180550.t1.2_CDS, Cre12.g513700.t1.1_CDS, Cre02.g141200.t1.2_CDS, Cre02.g141200.t1.2, Cre06.g251450.t1.1_CDS, Cre06.g251450.t1.1